Folate metabolism in Enterococcus faecalis 79 3
Subsystem of AGORA2 Enterococcus faecalis 79 3, a genome-scale metabolic model of Enterococcus faecalis 79 3, version 2.01. It holds 22 reactions and 17 genes.

reaction | equation | compartment | EC | gene rule | PMID
4-amino-4-deoxychorismate synthase | chorismate + L-glutamine => 4-amino-4-deoxychorismate + L-glutamate | cytosol | 2.6.1.85 | - | -
4-aminobenzoate synthase | 4-amino-4-deoxychorismate => 4-Aminobenzoate + H+ + Pyruvate | cytosol | 4.1.3.38 | - | -
dihydropteroate synthase | 2-Amino-4-hydroxy-6-hydroxymethyl-7,8-dihydropteridine + 4-Aminobenzoate => Dihydropteroate + H2O | cytosol | 2.5.1.15 | WM7_RS07405 | -
dihydrofolate synthase | ATP + Dihydropteroate + L-glutamate => ADP + 7,8-Dihydrofolate + H+ + phosphate | cytosol | 6.3.2.12 | 1169283.3.522_11_19.peg | -
dihydrofolate reductase | 7,8-Dihydrofolate + NADP+ <=> Folate + NADPH | cytosol | 1.5.1.3 | WM7_RS19080 or WM7_RS14030 | -
Dihydrofolate Reductase | 7,8-Dihydrofolate + H+ + NADPH <=> NADP+ + 5,6,7,8-Tetrahydrofolate | cytosol | 1.5.1.3 | 1169283.3.1938_12.peg or 1169283.3.2946_12.peg or 1169283.3.360_12.peg | -
TetrahydrofolateL-glutamate gamma-ligase (ADP-forming) | ATP + L-glutamate + 5,6,7,8-Tetrahydrofolate => ADP + H+ + phosphate + Tetrahydrofolyl-[Glu](2) | cytosol | 6.3.2.17 | 1169283.3.522_11_19.peg | -
Formate-Tetrahydrofolate Ligase | ATP + Formate + 5,6,7,8-Tetrahydrofolate => 10-Formyltetrahydrofolate + ADP + phosphate | cytosol | 6.3.2.17 | WM7_RS14725 | -
Folylpolyglutamate Synthetase (10Fthf) | 10-Formyltetrahydrofolate + ATP + 4 L-glutamate => 10-formyltetrahydrofolate-[Glu](5) + ADP + 3 H2O + H+ + phosphate | cytosol | 6.3.2.17 | WM7_RS06990 and WM7_RS06990 | -
Methenyltetrahydrofolate Cyclohydrolase | H2O + 5,10-Methenyltetrahydrofolate <=> 10-Formyltetrahydrofolate + H+ | cytosol | 3.5.4.9 | WM7_RS14725 or (WM7_RS11330 and WM7_RS11330) | -
dihydropteroate synthase | 2-Amino-4-hydroxy-6-hydroxymethyl-7,8-dihydropteridine diphosphate + 4-Aminobenzoate => Dihydropteroate + Diphosphate | cytosol | 2.5.1.15 | 1169283.3.600.peg | -
alkaline phosphatase (Dihydroneopterin) | 7,8-dihydroneopterin 3-triphosphate(4-) + 3 H2O => Dihydroneopterin + 2 H+ + 3 phosphate | cytosol | 3.1.3.1 | WM7_RS08745 | -
dihydroneopterin aldolase | Dihydroneopterin => 2-Amino-4-hydroxy-6-hydroxymethyl-7,8-dihydropteridine + glycolaldehyde | cytosol | 4.1.2.25 | 1169283.3.596_7.peg | -
2-amino-4-hydroxy-6-hydroxymethyldihydropteridine diphosphokinase | 2-Amino-4-hydroxy-6-hydroxymethyl-7,8-dihydropteridine + ATP => 2-Amino-4-hydroxy-6-hydroxymethyl-7,8-dihydropteridine diphosphate + AMP + H+ | cytosol | 2.7.6.3 | 1169283.3.597.peg | -
Meso-diaminopimelate D-dehydrogenase | meso-2,6-Diaminoheptanedioate + H2O + NADP+ <=> H+ + L-2-Amino-6-oxopimelate + NADPH + Ammonium | cytosol | 1.4.1.16 | 1169283.3.1865.peg | -
5-Formethyltetrahydrofolate Cyclo-Ligase | 5-formyltetrahydrofolate(2-) + ATP => ADP + 5,10-Methenyltetrahydrofolate + phosphate | cytosol | 6.3.3.2 | WM7_RS19095 | -
Methylenetetrahydrofolate Dehydrogenase (NADP) | 5,10-Methylenetetrahydrofolate + NADP+ <=> 5,10-Methenyltetrahydrofolate + NADPH | cytosol | 1.5.1.5 | WM7_RS11330 and WM7_RS11330 | -
methylenetetrahydrofolate reductase NADPH2 | 5-Methyltetrahydrofolate + NADP+ <=> 2 H+ + 5,10-Methylenetetrahydrofolate + NADPH | cytosol | 1.5.1.20 | - | -
GTP 7, 8-8, 9-Dihydrolase | GTP + H2O => Formamidopyrimidine nucleoside triphosphate | cytosol | 3.5.4.16 | WM7_RS07395 | -
Formamidopyrimidine Nucleoside Triphosphate 7, 8-8, 9-Dihydrolase | Formamidopyrimidine nucleoside triphosphate + H2O => 2,5-Diaminopyrimidine nucleoside triphosphate + Formate + H+ | cytosol | 3.5.4.16 | WM7_RS07395 | -
GTP 7, 8-8, 9-Dihydrolase | 2,5-Diaminopyrimidine nucleoside triphosphate => 2,5-Diamino-6-(5-triphosphoryl-3,4-trihydroxy-2-oxopentyl)- amino-4-oxopyrimidine | cytosol | 3.5.4.16 | WM7_RS07395 | -
2-Amino-4-Hydroxy-6- (Erythro-1, 2, 3-Trihydroxypropyl) Dihydropteridine Triphosphate 7, 8-8, 9-Dihydrolase | 7,8-dihydroneopterin 3-triphosphate(4-) + H2O => 2,5-Diamino-6-(5-triphosphoryl-3,4-trihydroxy-2-oxopentyl)- amino-4-oxopyrimidine | cytosol | 3.5.4.16 | WM7_RS07395 | -

Genes: WM7_RS08745, 1169283.3.1865.peg, WM7_RS19080, WM7_RS14030, 1169283.3.1938_12.peg, 1169283.3.2946_12.peg, 1169283.3.360_12.peg, 1169283.3.522_11_19.peg, 1169283.3.596_7.peg, WM7_RS07405, 1169283.3.600.peg, WM7_RS06990, WM7_RS19095, WM7_RS14725, 1169283.3.597.peg, WM7_RS11330, WM7_RS07395